Nicotinate and nicotinamide metabolism in Gardnerella vaginalis 5-1
Subsystem of 682148.3 (emmamglass/Gardnerella_Pangenome), a genome-scale metabolic model of Gardnerella vaginalis 5-1. It holds 11 reactions and 13 genes.
The model file names no subsystems; reactions are grouped by the subsystem or pathway that their identifiers have in BiGG, VMH, KEGG or MetaCyc, so a group may be only a fragment of its pathway.
Gene identifiers with a prefix, such as gva:HMPREF0424_1016, appear to be sequence matches in KEGG and can belong to other species.

- Nicotinamide ribonucleotide + ATP ⇌ NAD + PPi in the cytosol. Atp:Nicotinamide-Nucleotide Adenylyltransferase, Nucleus (EC 2.7.7.1, 2.7.7.18), encoded by gva:HMPREF0424_1016 or mul:MUL_3692.
- 2,6-Dihydroxypseudooxynicotine + H2O ⇌ 4-Methylaminobutyrate + 2,6-Dihydroxypyridine + H+ in the cytosol. 2,6-dihydroxypseudooxynicotinehydrolase (EC 3.7.1.-, 3.7.1.19), encoded by nca:Noca_0613.
- H2O + Nicotinamide ribonucleotide ⇌ NH3 + Nicotinate ribonucleotide in the cytosol. Nicotinamide-D-ribonucleotide amidohydrolase (EC 3.5.1.42), encoded by gva:HMPREF0424_1022.
- PPi + Nicotinate ribonucleotide ⇌ PRPP + Niacin in the cytosol. Nicotinate Phosphoribosyltransferase (EC 2.4.2.11), encoded by aaxa:NCTC10138_01451 or gva:HMPREF0424_0330.
- Nicotinamide + H2O ⇌ NH3 + Niacin in the cytosol. Nicotinamidase (EC 3.5.1.19, 3.5.1.4), encoded by tep:TepRe1_1603 or tch:CHITON_0757.
- ATP + Nicotinate ribonucleotide → Deamido-NAD + PPi in the cytosol. Atp:Nicotinamide-Nucleotide Adenylyltransferase, Nucleus (EC 2.7.7.1, 2.7.7.18), encoded by gva:HMPREF0424_1016 or mul:MUL_3692.
- H2O + ATP + L-Glutamine + Deamido-NAD → NAD + PPi + AMP + L-Glutamate + 2 H+ in the cytosol. Nad(+) Synthase (Glutamine-Hydrolysing) (EC 6.3.5.1), encoded by gva:HMPREF0424_0887.
- H2O + Nicotinate ribonucleotide → Nicotinate D-ribonucleoside + Phosphate in the cytosol. Nicotinate D-ribonucleotide phosphohydrolase (EC 3.1.3.5), encoded by bana:BARAN1_0251.
- H2O + Nicotinamide ribonucleotide ⇌ N-Ribosylnicotinamide + Phosphate in the cytosol. Nicotinamide ribonucleotide phosphohydrolase (EC 3.1.3.5), encoded by bana:BARAN1_0251.
- H2O + N-Ribosylnicotinamide → H+ + Nicotinamide + beta-D-Ribofuranose in the cytosol. N-ribosylnicotinamide ribohydrolase (EC 3.2.2.-, 3.2.2.1), encoded by gva:HMPREF0424_0319 or gva:HMPREF0424_0577.
- ATP + NAD ⇌ NADP + ADP + H+ in the cytosol. Rxnbwi-19.X (EC 2.7.1.23), encoded by gva:HMPREF0424_0680.

Genes: aaxa:NCTC10138_01451, gva:HMPREF0424_0330, gva:HMPREF0424_1016, mul:MUL_3692, gva:HMPREF0424_0887, nca:Noca_0613, gva:HMPREF0424_1022, tep:TepRe1_1603, tch:CHITON_0757, bana:BARAN1_0251, gva:HMPREF0424_0319, gva:HMPREF0424_0577, gva:HMPREF0424_0680